Streptomycin biosynthesis in an organism or community that the file does not name
Subsystem of 1496.17322.PATRIC.KEGGprot.bhi (csbl/cdifficile_diet_interactions), a genome-scale metabolic model of an organism or community that the file does not name. It holds 3 reactions and 12 genes.
The model file names no subsystems; reactions are grouped by the subsystem or pathway that their identifiers have in BiGG, VMH, KEGG or MetaCyc, so a group may be only a fragment of its pathway.
Gene identifiers with a prefix, such as aqt:FN924_15425, appear to be sequence matches in KEGG and can belong to other species.

- ATP + D-Glucose <-> D-glucose-6-phosphate + ADP + H+ in the cytosol. Hexokinase (EC 2.7.1.1, 2.7.1.2), encoded by aqt:FN924_15425 or bce:BC0441 or cdf:CD630_24590 or upv:EJN92_03410 or myl:C3E77_01360 or mtim:DIR46_18455 or mfla:GO485_10425 or vil:CFK37_10350 or plw:D5F53_09795 or pnr:AT302_01195.
- dTDPglucose -> dTDP-4-oxo-6-deoxy-D-glucose + H2O in the cytosol. Dtdp-Glucose 4,6-Dehydratase (EC 4.2.1.46), encoded by fus:HMPREF0409_01004.
- L-Inositol + NAD <-> 2-Inosose + NADH + H+ in the cytosol. myo-Inositol:NAD+ 2-oxidoreductase (EC 1.1.1.18), encoded by phy:AJ81_08215.